reactive oxygen species degradation in an organism or community that the file does not name
Subsystem of bin_207 (David-Lee86/min-com-choc), a genome-scale metabolic model of an organism or community that the file does not name. It holds 4 reactions and 4 genes.

reaction | equation | compartment | EC | gene rule | PMID
Fenton reaction | hydrogen peroxide + Fe2+ => hydroxyl radical + OH- + Fe3+ | cytosol | - | - | -
Glutathione:hydrogen-peroxide oxidoreductase | 2 glutathione + hydrogen peroxide => glutathione disulfide + 2 H2O | cytosol | - | bin_207_contig6_330230_330544_- | -
Superoxide:superoxide oxidoreductase | 2 superoxide + 2 H+ => hydrogen peroxide + dioxygen | cytosol | - | (bin_207_contig6_332459_332707_+) or (bin_207_contig6_244468_245082_-) | -
hydrogen-peroxide:hydrogen-peroxide oxidoreductase | 2 hydrogen peroxide => 2 H2O + dioxygen | cytosol | - | bin_207_contig5_434599_436281_- | -